AGORA2 Escherichia coli KTE43: Valine, leucine, and isoleucine metabolism
Organism: Escherichia coli KTE43
31 reactions and 37 genes.

1. acyl-CoA dehydrogenase (Isobutiryl-CoA) (ACOADH2), EC 1.3.8.1
   2 isobutyryl-CoA(4-) + O2 => 2 2-Methylprop-2-enoyl-CoA + 2 H2O  (cytosol)
   Genes: WGG_RS21650
   MetaNetX MNXR428

2. (2S)-alpha-Leucine 2,3-aminomutase (ALAM)
   L-leucine <=> (3R)-beta-Leucine  (cytosol)
   Genes: WGG_RS11245 or WP_001298341.1

3. dihydroxy-acid dehydratase (2,3-dihydroxy-3-methylbutanoate) (DHAD1), EC 4.2.1.9
   (R)-2,3-Dihydroxy-3-methylbutanoate => 3-methyl-2-oxobutanoate + H2O  (cytosol)
   Genes: 1169360.3.3999.peg
   MetaNetX MNXR68691

4. 3-methyl-2-oxobutanoate synthase (3MOBS), EC 2.3.3.13, 4.1.3.12
   3-Carboxy-3-hydroxy-4-methylpentanoate + CoA + H+ <=> 3-methyl-2-oxobutanoate + Acetyl-CoA + H2O  (cytosol)
   Genes: 1169360.3.123.peg
   MetaNetX MNXR3135

5. Valine Transaminase (VALTA), EC 2.6.1.42, 2.6.1.6
   2-Oxoglutarate + L-valine <=> 3-methyl-2-oxobutanoate + L-glutamate  (cytosol)
   Genes: 1169360.3.3998_18.peg
   KEGG R01214; MetaNetX MNXR96230

6. Valine-pyruvate aminotransferase, reversible (VPAMTr), EC 2.6.1.66
   Pyruvate + L-valine <=> 3-methyl-2-oxobutanoate + L-alanine  (cytosol)
   Genes: 1169360.3.3806.peg
   MetaNetX MNXR5342

7. Isoleucine Transaminase (ILETA), EC 2.6.1.42
   2-Oxoglutarate + L-isoleucine <=> 3-methyl-2-oxopentanoate + L-glutamate  (cytosol)
   Genes: 1169360.3.3998_18.peg
   Rhea 24804; KEGG R02199; MetaNetX MNXR96228

8. 2-oxoisovalerate dehydrogenase (acylating; 3-methyl-2-oxopentanoate) (OIVD3), EC 1.2.1.25
   3-methyl-2-oxopentanoate + CoA + NAD+ => 2-methylbutanoyl-CoA(4-) + CO2 + NADH  (cytosol)
   MetaNetX MNXR79602

9. (S)-2-methylbutanoyl-CoA:oxygen 2,3-oxidoreductase (ACOAD20), EC 1.3.8.1
   2 2-methylbutanoyl-CoA(4-) + O2 => 2 2-methylcrotonoyl-CoA(4-) + 2 H2O  (cytosol)
   Genes: WGG_RS21650
   MetaNetX MNXR79601

10. Leucine Transaminase (LEUTA), EC 2.6.1.42, 2.6.1.6, 2.6.1.67
   2-Oxoglutarate + L-leucine <=> 4-methyl-2-oxopentanoate + L-glutamate  (cytosol)
   Genes: 1169360.3.3998_18.peg
   Rhea 18324; KEGG R01090; MetaNetX MNXR96229

11. 2-oxoisovalerate dehydrogenase (acylating; 4-methyl-2-oxopentaoate) (OIVD1r), EC 1.2.1.25
   4-methyl-2-oxopentanoate + CoA + NAD+ <=> CO2 + Isovaleryl-CoA + NADH  (cytosol)
   MetaNetX MNXR3955

12. 3 hydroxyisobutyrate dehydrogenase (HIBD), EC 1.1.1.31
   3-hydroxy-2-methylpropanoate + NAD+ => 2-methyl-3-oxopropanoate + H+ + NADH  (cytosol)
   Genes: WGG_RS03490 or WGG_RS10890
   MetaNetX MNXR2960

13. (2R,3S)-3-methylmalate:NAD+ oxidoreductase (IPMD2)
   D-erythro-3-Methylmalate + NAD+ => 2-Oxobutanoate + CO2 + NADH  (cytosol)
   Genes: 1169360.3.122.peg

14. (S)-2-Aceto-2-hydroxybutanoate pyruvate-lyase (carboxylating) (ACHBPL), EC 2.2.1.6
   2-Oxobutanoate + Hydroxy ethyl Thiamin diphosphate <=> (S)-2-Aceto-2-hydroxybutanoate + Thiamine diphosphate  (cytosol)
   Genes: 1169360.3.127_6.peg or 1169360.3.128_7.peg or 1169360.3.3912_7.peg or 1169360.3.3913_6.peg or 1169360.3.3996_6.peg or 1169360.3.3997_7.peg
   MetaNetX MNXR79679

15. (S)-2-Aceto-2-hydroxybutanoate isomerase (2AHBUTI), EC 1.1.1.86, 5.4.99.3
   (S)-2-Aceto-2-hydroxybutanoate <=> (R)-3-Hydroxy-3-methyl-2-oxopentanoate  (cytosol)
   Genes: (WGG_RS03945 or WP_001296589.1) or (WGG_RS03945 or WP_001296589.1)
   MetaNetX MNXR76597

16. (R)-2,3-Dihydroxy-3-methylpentanoate:NADP+ oxidoreductase (23DHMPO), EC 1.1.1.86
   (R)-2,3-Dihydroxy-3-methylpentanoate + NADP+ <=> (R)-3-Hydroxy-3-methyl-2-oxopentanoate + H+ + NADPH  (cytosol)
   Genes: (WP_001296589.1 or WGG_RS03945) or (WP_001296589.1 or WGG_RS03945)
   MetaNetX MNXR83171

17. ketol-acid reductoisomerase (2-Acetolactate) (KARA2), EC 1.1.1.86
   (S)-2-Aceto-2-hydroxybutanoate + H+ + NADPH <=> (R)-2,3-Dihydroxy-3-methylpentanoate + NADP+  (cytosol)
   Genes: 1169360.3.4002.peg

18. Dihydroxy-acid dehydratase (2,3-dihydroxy-3-methylpentanoate) (DHAD2), EC 4.2.1.9
   (R)-2,3-Dihydroxy-3-methylpentanoate => 3-methyl-2-oxopentanoate + H2O  (cytosol)
   Genes: 1169360.3.3999.peg
   MetaNetX MNXR79704

19. pyruvatethiamin diphosphate acetaldehydetransferase (ACLS_a), EC 2.2.1.6
   H+ + Pyruvate + Thiamine diphosphate => CO2 + Hydroxy ethyl Thiamin diphosphate  (cytosol)
   Genes: ((WGG_RS22475 or WGG_RS03975 or WGG_RS04410) and (WP_001350359.1 or WGG_RS03970 or WGG_RS04415 or WGG_RS22470)) or WGG_RS22285 or (WP_000751618.1 or WP_000168476.1)
   MetaNetX MNXR73600

20. 2-Acetolactate pyruvate-lyase (carboxylating) (ACLS_b), EC 2.2.1.6
   (S)-2-Acetolactate + Thiamine diphosphate <=> Hydroxy ethyl Thiamin diphosphate + Pyruvate  (cytosol)
   Genes: 1169360.3.127_6.peg or 1169360.3.128_7.peg or 1169360.3.3912_7.peg or 1169360.3.3913_6.peg or 1169360.3.3996_6.peg or 1169360.3.3997_7.peg
   MetaNetX MNXR70454

21. acetolactate synthase (ACLS), EC 2.2.1.6
   H+ + 2 Pyruvate => (S)-2-Acetolactate + CO2  (cytosol)
   Genes: WP_000751618.1 or WP_000168476.1
   MetaNetX MNXR68259

22. (S)-2-Acetolactate isomerase (ALACI), EC 5.4.99.3, 1.1.1.86
   (S)-2-Acetolactate <=> 2-Oxo-3-hydroxyisovalerate  (cytosol)
   Genes: 1169360.3.4002.peg
   MetaNetX MNXR74397

23. ketol-acid reductoisomerase (2,3-dihydroxy-3-methylbutanoate) (KARA3), EC 1.1.1.86
   (R)-2,3-Dihydroxy-3-methylbutanoate + NADP+ <=> 2-Oxo-3-hydroxyisovalerate + H+ + NADPH  (cytosol)
   Genes: 1169360.3.4002.peg
   MetaNetX MNXR74267

24. ketol-acid reductoisomerase (2,3-dihydroxy-3-methylbutanoate) (KARA1), EC 1.1.1.86
   (R)-2,3-Dihydroxy-3-methylbutanoate + NADP+ <=> (S)-2-Acetolactate + H+ + NADPH  (cytosol)
   Genes: 1169360.3.4002.peg
   MetaNetX MNXR69294

25. Lipoamide synthase (LPAMS), EC 1.2.4.1
   S-Acetyldihydrolipoamide + Thiamine diphosphate => Hydroxy ethyl Thiamin diphosphate + lipoamide  (cytosol)
   Genes: WGG_RS22285
   MetaNetX MNXR79609

26. 3-isopropylmalate dehydrogenase (EC 1.1.1.85) (IPMDr)
   3-Carboxy-2-hydroxy-4-methylpentanoate + NAD+ <=> 3-Carboxy-4-methyl-2-oxopentanoate + H+ + NADH  (cytosol)
   Genes: 1169360.3.122.peg
   MetaNetX MNXR3132

27. 2-Oxo-4-methyl-3-carboxypentanoate decarboxylation (OMCDC), EC 1.1.1.85
   3-Carboxy-4-methyl-2-oxopentanoate + H+ => 4-methyl-2-oxopentanoate + CO2  (cytosol)
   MetaNetX MNXR3962

28. 3-isopropylmalate dehydratase (IPPMIa), EC 4.2.1.33
   3-Carboxy-2-hydroxy-4-methylpentanoate <=> 2-Isopropylmaleate + H2O  (cytosol)
   Genes: 1169360.3.120_16.peg or 1169360.3.121_15.peg
   MetaNetX MNXR3134

29. 2-isopropylmalate hydratase (IPPMIb), EC 4.2.1.33
   2-Isopropylmaleate + H2O <=> 3-Carboxy-3-hydroxy-4-methylpentanoate  (cytosol)
   Genes: 1169360.3.120_16.peg or 1169360.3.121_15.peg
   MetaNetX MNXR3133

30. 2-Methylacetyl-CoA thiolase (MACCOAT), EC 2.3.1.16
   2-methylacetoacetyl-CoA(4-) + CoA => Acetyl-CoA + Propanoyl-CoA  (cytosol)
   Genes: WGG_RS03495 or WP_000438714.1 or WGG_RS10885 or WGG_RS11450 or WP_000531977.1
   MetaNetX MNXR342

31. (2R,3S)-2-methylmalyl-CoA hydro-lyase (2-methylfumaryl-CoA-forming) (MMCOAHL)
   L-erythro-3-Methylmalyl-CoA <=> H2O + H+ + Mesaconyl-CoA  (cytosol)
   Genes: WP_000999668.1 or WGG_RS10890 or WGG_RS03490